# Cardiolipin Biosynthesis CL(8:0/15:0/a-25:0/a-25:0) (SMP0310989, PW316646)

Organism: Mus musculus
Category: Metabolite Pathway / Metabolic
Propagated by homology from PW233594

## Summary
Cardiolipin (CL) is an important component of the inner mitochondrial membrane where it constitutes about 20% of the total lipid composition. It is essential for the optimal function of numerous enzymes that are involved in mitochondrial energy metabolism (Wikipedia). Cardiolipin biosynthesis occurs mainly in the mitochondria, but there also exists an alternative synthesis route for CDP-diacylglycerol that takes place in the endoplasmic reticulum. This second route may supplement this pathway. All membrane-localized enzymes are coloured dark green in the image. First, dihydroxyacetone phosphate (or glycerone phosphate) from glycolysis is used by the cytosolic enzyme glycerol-3-phosphate dehydrogenase [NAD(+)] to synthesize sn-glycerol 3-phosphate. Second, the mitochondrial outer membrane enzyme glycerol-3-phosphate acyltransferase esterifies an acyl-group to the sn-1 position of sn-glycerol 3-phosphate to form 1-acyl-sn-glycerol 3-phosphate (lysophosphatidic acid or LPA). Third, the enzyme 1-acyl-sn-glycerol-3-phosphate acyltransferase converts LPA into phosphatidic acid (PA or 1,2-diacyl-sn-glycerol 3-phosphate) by esterifying an acyl-group to the sn-2 position of the glycerol backbone. PA is then transferred to the inner mitochondrial membrane to continue cardiolipin synthesis. Fourth, magnesium-dependent phosphatidate cytidylyltransferase catalyzes the conversion of PA into CDP-diacylglycerol. Fifth, CDP-diacylglycerol--glycerol-3-phosphate 3-phosphatidyltransferase synthesizes phosphatidylglycerophosphate (PGP). Sixth, phosphatidylglycerophosphatase and protein-tyrosine phosphatase dephosphorylates PGP to form phosphatidylglycerol (PG). Last, cardiolipin synthase catalyzes the synthesis of cardiolipin by transferring a phosphatidyl group from a second CDP-diacylglycerol to PG. It requires a divalent metal cation cofactor.

## Reactions among these elements
1. Dihydroxyacetone phosphate + NADH => Glycerol 3-phosphate + NAD; catalysed by Glycerol-3-phosphate dehydrogenase [NAD(+)], cytoplasmic (Gpd1)
2. Octanoyl-CoA + Glycerol 3-phosphate => Coenzyme A + LysoPA(8:0/0:0); catalysed by Glycerol-3-phosphate acyltransferase (Gpam)
3. LysoPA(8:0/0:0) + Pentadecanoyl-CoA => Coenzyme A + PA(8:0/15:0); catalysed by 1-Acyl-sn-glycerol-3-phosphate acyltransferase epsilon

## Proteins
Glycerol-3-phosphate dehydrogenase [NAD(+)], cytoplasmic (Gpd1, P13707); Glycerol-3-phosphate dehydrogenase [NAD(+)], cytoplasmic (Gpd1, Q5DTS5); 1-Acyl-sn-glycerol-3-phosphate acyltransferase epsilon (Agpat5, Q9D1E8); 1-acyl-sn-glycerol-3-phosphate acyltransferase epsilon (Agpat5, Q8CGN6); Phosphatidate cytidylyltransferase 2 (Cds2, Q99L43); Phosphatidate cytidylyltransferase 2 (Cds2, Q6NSU1); CDP-diacylglycerol--glycerol-3-phosphate 3-phosphatidyltransferase, mitochondrial (Pgs1, Q8BHF7); CDP-diacylglycerol--glycerol-3-phosphate 3-phosphatidyltransferase, mitochondrial (Pgs1, Q8R4R7); Phosphatidylglycerophosphatase and protein-tyrosine phosphatase 1 (Ptpmt1, Q66GT5); Phosphatidylglycerophosphatase and protein-tyrosine phosphatase 1 (Ptpmt1, Q9D622); Glycerol-3-phosphate acyltransferase; Cardiolipin synthase

## Genes in the diagram
Gpam, Crls1

## Metabolites
CDP-DG(a-25:0/a-25:0); Coenzyme A; Cytidine monophosphate; Cytidine triphosphate; Dihydroxyacetone phosphate; Glycerol 3-phosphate; Hydrogen Ion; LysoPA(8:0/0:0); NAD; NADH; Octanoyl-CoA; PA(8:0/15:0); Pentadecanoyl-CoA; PG(16:0/16:0); Phosphate; Pyrophosphate; Water

## References
PMID 3027100, PMID 3755721, PMID 3015943, PMID 1721057, PMID 16682971, PMID 16141072